One subsystem of 1284663.3 (emmamglass/PATHGENN), a genome-scale metabolic model of Lactiplantibacillus plantarum ZJ316: 11 reactions and 26 genes.
The model file names no subsystems; reactions are grouped by the subsystem or pathway that their identifiers have in BiGG, VMH, KEGG or MetaCyc, so a group may be only a fragment of its pathway.
The model names genes by KEGG entries, such as lpl:lp_3051. These are probably homologs, not this organism's own genes.

- 1,3-Propanediol + NAD <-> 3-Hydroxypropanal + NADH + H+ in the cytosol. propane-1,3-diol:NAD+ 1-oxidoreductase (EC 1.1.1.202), encoded by lpl:lp_3051.
- Glyceride + H2O <-> Carboxylic acid + Glycerol + H+ in the cytosol. Monoacylglycerol Acylhydrolase (EC 3.1.1.23, 3.1.1.79), encoded by tag:Tagg_0519 or eio:H9L01_08510 or bstl:BBJ41_06865.
- ATP + Glycerol <-> ADP + H+ + Glycerol-3-phosphate in the cytosol. ATP:glycerol 3-phosphotransferase (EC 2.7.1.30), encoded by lpt:zj316_0886 or lpt:zj316_0561.
- Glycerol-3-phosphate + H2O -> Glycerol + Phosphate in the cytosol. Sn-Glycerol-3-Phosphate Phosphohydrolase (EC 3.1.3.21), encoded by dca:Desca_2710 or vpn:A21D_00453 or apak:AP3564_14910.
- 2,3-Di-O-acyl-1-O-(6-O-alpha-D-galactosyl-beta-D-galactosyl)-D- glycerol + H2O <-> MGDG + alpha-D-Galactose in the cytosol. Digalactosyl-diacylglycerol galactohydrolase (EC 3.2.1.22), encoded by lpt:zj316_0114 or lpt:zj316_0391 or lpt:zj316_0097.
- ATP + Glycerone <-> ADP + H+ + Glycerone-phosphate in the cytosol. ATP:glycerone phosphotransferase (EC 2.7.1.29), encoded by lpt:zj316_0370.
- Diglucosyl-diacylglycerol + Phosphatidylglycerol <-> Glycerophosphoglycoglycerolipid + 1,2-Diacyl-sn-glycerol in the cytosol. Phosphatidylglycerol:Membrane-Derived-Oligosaccharide-D-Glucose Glycerophosphotransferase (EC 2.7.8.20), encoded by lpt:zj316_2501 or orn:DV701_17895 or lpl:lp_1283.
- UDP-glucose + 1,2-Diacyl-sn-glycerol <-> Glcbeta1->3acyl2Gro + UDP in the cytosol. UDPglucose:1,2-diacylglycerol 3-D-glucosyltransferase (EC 2.4.1.157, 2.4.1.336), encoded by mic:Mic7113_2567 or mbf:BHV42_03375 or lpt:zj316_1813 or lbo:LBWT_52840.
- ATP + 1,2-Diacyl-sn-glycerol <-> 1,2-diacyl-sn-glycerol 3-phosphate + ADP + H+ in the cytosol. ATP:1,2-diacylglycerol 3-phosphotransferase (EC 2.7.1.107), encoded by apr:Apre_0330 or eav:EH197_04155 or lpt:zj316_1179 or vpi:BW732_08015.
- Triglyceride + CoA <-> Acyl-CoA + 1,2-Diacyl-sn-glycerol in the cytosol. Acyl-Coa:1,2-Diacyl-Sn-Glycerol O-Acyltransferase (EC 2.3.1.20), encoded by scy:SCATT_02520.
- H2O + NAD + D-Glyceraldehyde -> NADH + 2 H+ + Glycerate in the cytosol. D-Glyceraldehyde:Nad+ Oxidoreductase (EC 1.2.1.3), encoded by bxe:Bxe_A0172.

Subsystem: Glycerolipid metabolism